One subsystem of NP_bin_29_pep (JianfengLiu1/Biohydrogen_GEMs_iMeta), a genome-scale metabolic model of an organism or community that the file does not name: 3 reactions and 2 genes.
The model file names no subsystems; reactions are grouped by the subsystem or pathway that their identifiers have in BiGG, VMH, KEGG or MetaCyc, so a group may be only a fragment of its pathway.

reaction | equation | compartment | EC | gene rule | PMID
CT6PT | CTP + D-Tagatose 6-phosphate -> CDP + H+ + D-Tagatose 1,6-biphosphate | cytosol | - | NP_bin_29_GM000777 | -
Galactose 1 phosphate uridylyltransferase | Alpha-D-Galactose 1-phosphate + H+ + UTP <-> Diphosphate + UDPgalactose | cytosol | 2.7.7.10, 2.7.7.64 | NP_bin_29_GM000796 | -
UT6PT | D-Tagatose 6-phosphate + UTP -> H+ + D-Tagatose 1,6-biphosphate + UDP | cytosol | - | NP_bin_29_GM000777 | -

Genes: NP_bin_29_GM000777, NP_bin_29_GM000796

Subsystem: Galactose metabolism